# De Novo Triacylglycerol Biosynthesis TG(20:0/i-16:0/i-19:0) (SMP0109404, PW110447)

Organism: Bos taurus
Category: Metabolic

## Summary
A triglyceride (TG, triacylglycerol, TAG, or triacylglyceride) is an ester derived from glycerol and three fatty acids. Triglycerides are the main constituents of body fat in humans and other animals, as well as vegetable fat. They are also present in the blood to enable the bidirectional transference of adipose fat and blood glucose from the liver, and are a major component of human skin oils (Wikipedia). De novo biosynthesis of triglycerides is also known as the phosphatidic acid pathway, and it is mainly associated with the liver and adipose tissue. All membrane-localized enzymes are coloured dark green in the image. First, dihydroxyacetone phosphate (or glycerone phosphate) from glycolysis is used by the cytosolic enzyme glycerol-3-phosphate dehydrogenase [NAD(+)] to synthesize sn-glycerol 3-phosphate. Second, the mitochondrial outer membrane enzyme glycerol-3-phosphate acyltransferase esterifies an acyl-group to the sn-1 position of sn-glycerol 3-phosphate to form 1-acyl-sn-glycerol 3-phosphate (lysophosphatidic acid or LPA). The next three steps are localized to the endoplasmic reticulum membrane. The enzyme 1-acyl-sn-glycerol-3-phosphate acyltransferase converts LPA into phosphatidic acid (1,2-diacyl-sn-glycerol 3-phosphate) by esterifying an acyl-group to the sn-2 position of the glycerol backbone. Next, magnesium-dependent phosphatidate phosphatase catalyzes the conversion of phosphatidic acid into diacylglycerol. Last, the enzyme diacylglycerol O-acyltransferase synthesizes triacylglycerol from diacylglycerol and a fatty acyl-CoA.

## Steps
1. NADH + Dihydroxyacetone phosphate + Hydrogen Ion => NAD + Glycerol 3-phosphate; catalysed by Glycerol-3-phosphate dehydrogenase [NAD(+)], cytoplasmic (GPD1)
2. Eicosanoyl-CoA + Glycerol 3-phosphate => Coenzyme A + LPA(20:0/0:0); catalysed by Dihydroxyacetone phosphate acyltransferase (GNPAT)
3. Transport: LPA(20:0/0:0) [Mitochondrial Outer Membrane] => LPA(20:0/0:0) [Endoplasmic Reticulum Membrane]
4. LPA(20:0/0:0) + Isohexadecanoyl-CoA => Coenzyme A + PA(20:0/i-16:0); catalysed by 1-acyl-sn-glycerol-3-phosphate acyltransferase alpha (AGPAT1)
5. PA(20:0/i-16:0) + Water => DG(20:0/i-16:0/0:0) + Phosphate; catalysed by Lipin 1 (LPIN1)
6. DG(20:0/i-16:0/0:0) + Isononadecanoyl-CoA => Coenzyme A + TG(20:0/i-16:0/i-19:0); catalysed by Diacylglycerol O-acyltransferase 1 (DGAT1)

## Linked pathways
Glycolysis via Dihydroxyacetone phosphate

## Proteins
Glycerol-3-phosphate dehydrogenase [NAD(+)], cytoplasmic (GPD1, Q5EA88); Dihydroxyacetone phosphate acyltransferase (GNPAT, A4IF87); Lipin 1 (LPIN1, E1BPE8); Diacylglycerol O-acyltransferase 1 (DGAT1, Q8MK44); 1-acyl-sn-glycerol-3-phosphate acyltransferase alpha (AGPAT1, Q95JH2)

## Metabolites
Coenzyme A; DG(20:0/i-16:0/0:0); Dihydroxyacetone phosphate; Eicosanoyl-CoA; Glycerol 3-phosphate; Hydrogen Ion; Isohexadecanoyl-CoA; Isononadecanoyl-CoA; LPA(20:0/0:0); NAD; NADH; PA(20:0/i-16:0); Phosphate; TG(20:0/i-16:0/i-19:0); Water